Bile acid biosynthesis in Homo sapiens
Subsystem of ecModel_batch (SysBioChalmers/EnzymeConstrained_humanModels), a genome-scale metabolic model of Homo sapiens. It holds 151 reactions and 55 genes.

reaction | equation | compartment | EC | gene rule | PMID
HMR_1659 | ATP [cytosol] + choloyl-CoA [cytosol] + H2O [cytosol] -> ADP [cytosol] + choloyl-CoA [peroxisome] + Pi [cytosol] | several | - | IDH3G or PDZD4 or ABCD1 or SLC6A8 or SSR4 or BCAP31 or PLXNB3 or L1CAM | -
(No1) | choloyl-CoA [peroxisome] + H2O [peroxisome] + 1.5964e-07 prot_O14734 [extracellular] -> cholate [peroxisome] + CoA [peroxisome] + H+ [peroxisome] | several | - | ACOT8 | -
Formation of 7-Ketolithocholate | H+ + NADPH + O2 + Chenodeoxycholate -> 2 H2O + NADP+ + 7-Ketolithocholate | cytosol | - | - | -
Transport of Bile Acid, Tauroursodeoxycholate, Active Transport | ATP [cytosol] + H2O [cytosol] + tauroursodeoxycholate [cytosol] -> ADP [cytosol] + H+ [cytosol] + Pi [cytosol] + tauroursodeoxycholate [extracellular] | several | - | ABCC3 | -
Transport of Bile Acid, Glycoursodeoxycholate, Active Transport | ATP [cytosol] + glycoursodeoxycholate [cytosol] + H2O [cytosol] -> ADP [cytosol] + glycoursodeoxycholate [extracellular] + H+ [cytosol] + Pi [cytosol] | several | - | ABCC3 | -
(No1) | cholesterol [endoplasmic reticulum] + H+ [endoplasmic reticulum] + NADPH [endoplasmic reticulum] + O2 [endoplasmic reticulum] + 0.034722 prot_P22680 [extracellular] -> 7alpha-hydroxycholesterol [endoplasmic reticulum] + H2O [endoplasmic reticulum] + NADP+ [endoplasmic reticulum] | several | - | CYP7A1 | -
(No1) | 7alpha-hydroxycholesterol [endoplasmic reticulum] + NAD+ [endoplasmic reticulum] + 0.0015753 prot_Q9H2F3 [extracellular] -> 7alpha-hydroxycholest-4-en-3-one [endoplasmic reticulum] + H+ [endoplasmic reticulum] + NADH [endoplasmic reticulum] | several | - | HSD3B7 | -
(No1) | 7alpha-hydroxycholest-4-en-3-one [endoplasmic reticulum] + H+ [endoplasmic reticulum] + NADH [endoplasmic reticulum] + O2 [endoplasmic reticulum] + 0.00061492 prot_Q9UNU6 [extracellular] -> 7alpha,12alpha-dihydroxycholest-4-en-3-one [endoplasmic reticulum] + H2O [endoplasmic reticulum] + NAD+ [endoplasmic reticulum] | several | - | CYP8B1 | -
Cholest-5-Ene-3Beta, 7Alpha-Diol:NAD+ 3-Oxidoreductase Bile Acid Biosynthesis (reversible) (No1) | 7alpha-hydroxycholest-4-en-3-one [endoplasmic reticulum] + H+ [endoplasmic reticulum] + NADPH [endoplasmic reticulum] + 0.0015753 prot_Q9H2F3 [extracellular] -> 25-hydroxycholesterol [endoplasmic reticulum] + NADP+ [endoplasmic reticulum] | several | - | HSD3B7 | -
Cholest-5-Ene-3Beta, 7Alpha-Diol:NAD+ 3-Oxidoreductase Bile Acid Biosynthesis (No1) | 25-hydroxycholesterol [endoplasmic reticulum] + NADP+ [endoplasmic reticulum] + 0.0015753 prot_Q9H2F3 [extracellular] -> 7alpha-hydroxycholest-4-en-3-one [endoplasmic reticulum] + H+ [endoplasmic reticulum] + NADPH [endoplasmic reticulum] | several | - | HSD3B7 | -
(No1) | 7alpha-hydroxycholesterol [endoplasmic reticulum] + NADP+ [endoplasmic reticulum] + 0.0015753 prot_Q9H2F3 [extracellular] -> 7alpha-hydroxycholest-4-en-3-one [endoplasmic reticulum] + H+ [endoplasmic reticulum] + NADPH [endoplasmic reticulum] | several | - | HSD3B7 | -
(No1) | 7alpha,12alpha-dihydroxycholest-4-en-3-one [cytosol] + H+ [cytosol] + NADPH [cytosol] + 0.0014245 prot_P51857 [extracellular] -> 7alpha,12alpha-dihydroxy-5beta-cholestan-3-one [cytosol] + NADP+ [cytosol] | several | - | AKR1D1 | -
(arm) | 7alpha,12alpha-dihydroxy-5beta-cholestan-3-one + H+ + NADPH -> pmet_HMR_1599 | cytosol | - | AKR1C2 or AKR1C1 or AKR1C3 | -
(No1) | 0.0036075 prot_P52895 [extracellular] + pmet_HMR_1599 [cytosol] -> 5beta-cholestan-3alpha,7alpha,12alpha-triol [cytosol] + NADP+ [cytosol] | several | - | AKR1C2 | -
(No2) | 0.00019425 prot_Q04828 [extracellular] + pmet_HMR_1599 [cytosol] -> 5beta-cholestan-3alpha,7alpha,12alpha-triol [cytosol] + NADP+ [cytosol] | several | - | AKR1C1 | -
(No3) | 0.0036075 prot_P42330 [extracellular] + pmet_HMR_1599 [cytosol] -> 5beta-cholestan-3alpha,7alpha,12alpha-triol [cytosol] + NADP+ [cytosol] | several | - | AKR1C3 | -
(No1) | 3alpha,7alpha,12alpha-trihydroxy-5beta-cholestanate [endoplasmic reticulum] + ATP [endoplasmic reticulum] + CoA [endoplasmic reticulum] + 0.00017815 prot_Q9Y2P5 [extracellular] -> 25(R)THCA-CoA [endoplasmic reticulum] + AMP [endoplasmic reticulum] + PPi [endoplasmic reticulum] | several | - | SLC27A5 | -
(No1) | 3alpha,7alpha,12alpha-trihydroxy-5beta-cholestanate [peroxisome] + ATP [peroxisome] + CoA [peroxisome] + 0.00017815 prot_Q9Y2P5 [extracellular] -> 25(R)THCA-CoA [peroxisome] + AMP [peroxisome] + PPi [peroxisome] | several | - | SLC27A5 | -
(No1) | 25(R)THCA-CoA [peroxisome] + 4.5612e-06 prot_Q9UHK6 [extracellular] -> 25(S)THCA-CoA [peroxisome] | several | - | AMACR | -
(arm) | 25(S)THCA-CoA + FADH2 + O2 -> pmet_HMR_1638 | peroxisome | - | ACOX3 or ACOX1 | -
(No1) | 12.8601 prot_O15254 [extracellular] + pmet_HMR_1638 [peroxisome] -> 3alpha,7alpha,12alpha-trihydroxy-5beta-cholest-24-enoyl-CoA [peroxisome] + FAD [peroxisome] + 2 H2O [peroxisome] | several | - | ACOX3 | -
(No1) | 3alpha,7alpha,12alpha-trihydroxy-5beta-cholest-24-enoyl-CoA [peroxisome] + H2O [peroxisome] + 3.858e-09 prot_Q08426 [extracellular] + 3.858e-09 prot_P09110 [extracellular] + 3.858e-09 prot_P51659 [extracellular] -> (24R,25R)3alpha,7alpha,12alpha,24-tetrahydroxy-5beta-cholestanoyl-CoA [peroxisome] | several | - | ACAA1 and EHHADH and HSD17B4 | -
(No1) | (24R,25R)3alpha,7alpha,12alpha,24-tetrahydroxy-5beta-cholestanoyl-CoA [peroxisome] + NAD+ [peroxisome] + 1.5288e-07 prot_Q08426 [extracellular] + 1.5288e-07 prot_P09110 [extracellular] + 1.5288e-07 prot_P51659 [extracellular] -> 3alpha,7alpha,12alpha-trihydroxy-5beta-24-oxocholestanoyl-CoA [peroxisome] + H+ [peroxisome] + NADH [peroxisome] | several | - | ACAA1 and EHHADH and HSD17B4 | -
(arm) | 3alpha,7alpha,12alpha-trihydroxy-5beta-24-oxocholestanoyl-CoA + CoA -> pmet_HMR_1652 | peroxisome | - | ACAA1 or SCP2 | -
(No1) | 1.8769e-05 prot_P09110 [extracellular] + pmet_HMR_1652 [peroxisome] -> choloyl-CoA [peroxisome] + propanoyl-CoA [peroxisome] | several | - | ACAA1 | -
(No2) | 9.4162e-06 prot_P22307 [extracellular] + pmet_HMR_1652 [peroxisome] -> choloyl-CoA [peroxisome] + propanoyl-CoA [peroxisome] | several | - | SCP2 | -
Hydroxysteroid (17-Beta) Dehydrogenase 4 (No1) | 3alpha,7alpha,12alpha-trihydroxy-5beta-cholest-24-enoyl-CoA [peroxisome] + H+ [peroxisome] + NADPH [peroxisome] + O2 [peroxisome] + 1.4172e-06 prot_P51659 [extracellular] -> 3alpha,7alpha,12alpha-trihydroxy-5beta-24-oxocholestanoyl-CoA [peroxisome] + H2O [peroxisome] + NADP+ [peroxisome] | several | - | HSD17B4 | -
(No2) | 12.8601 prot_Q15067 [extracellular] + pmet_HMR_1638 [peroxisome] -> 3alpha,7alpha,12alpha-trihydroxy-5beta-cholest-24-enoyl-CoA [peroxisome] + FAD [peroxisome] + 2 H2O [peroxisome] | several | - | ACOX1 | -
(arm) | 25(S)THCA-CoA + O2 -> pmet_HMR_1639 | peroxisome | - | ACOX3 or ACOX1 | -
(No1) | 12.8601 prot_O15254 [extracellular] + pmet_HMR_1639 [peroxisome] -> 3alpha,7alpha,12alpha-trihydroxy-5beta-cholest-24-enoyl-CoA [peroxisome] + H2O2 [peroxisome] | several | - | ACOX3 | -
(No2) | 12.8601 prot_Q15067 [extracellular] + pmet_HMR_1639 [peroxisome] -> 3alpha,7alpha,12alpha-trihydroxy-5beta-cholest-24-enoyl-CoA [peroxisome] + H2O2 [peroxisome] | several | - | ACOX1 | -
(No1) | 25(R)THCA-CoA [mitochondria] + 4.5612e-06 prot_Q9UHK6 [extracellular] -> 25(S)THCA-CoA [mitochondria] | several | - | AMACR | -
(arm) | 25(S)THCA-CoA + O2 -> pmet_HMR_1637 | mitochondria | - | ACOX3 or ACOX1 | -
(No1) | 12.8601 prot_O15254 [extracellular] + pmet_HMR_1637 [mitochondria] -> 3alpha,7alpha,12alpha-trihydroxy-5beta-cholest-24-enoyl-CoA [mitochondria] + H2O2 [mitochondria] | several | - | ACOX3 | -
(No2) | 12.8601 prot_Q15067 [extracellular] + pmet_HMR_1637 [mitochondria] -> 3alpha,7alpha,12alpha-trihydroxy-5beta-cholest-24-enoyl-CoA [mitochondria] + H2O2 [mitochondria] | several | - | ACOX1 | -
(arm) | 3alpha,7alpha,12alpha-trihydroxy-5beta-24-oxocholestanoyl-CoA + CoA -> pmet_HMR_1653 | mitochondria | - | ACAA1 or SCP2 | -
(No1) | 1.8769e-05 prot_P09110 [extracellular] + pmet_HMR_1653 [mitochondria] -> choloyl-CoA [mitochondria] + propanoyl-CoA [mitochondria] | several | - | ACAA1 | -
(No1) | choloyl-CoA [mitochondria] + H2O [mitochondria] + 1.5964e-07 prot_O14734 [extracellular] -> cholate [mitochondria] + CoA [mitochondria] + H+ [mitochondria] | several | - | ACOT8 | -
(arm) | H2O + propanoyl-CoA -> pmet_HMR_3799 | mitochondria | - | ACOT7 or ACOT2 | -
(No1) | 8.4175e-07 prot_O00154 [extracellular] + pmet_HMR_3799 [mitochondria] -> CoA [mitochondria] + H+ [mitochondria] + propanoate [mitochondria] | several | - | ACOT7 | -
(No2) | 8.4175e-07 prot_P49753 [extracellular] + pmet_HMR_3799 [mitochondria] -> CoA [mitochondria] + H+ [mitochondria] + propanoate [mitochondria] | several | - | ACOT2 | -
(No2) | 9.4162e-06 prot_P22307 [extracellular] + pmet_HMR_1653 [mitochondria] -> choloyl-CoA [mitochondria] + propanoyl-CoA [mitochondria] | several | - | SCP2 | -
(No1) | choloyl-CoA [cytosol] + H2O [cytosol] + 1.5964e-07 prot_O14734 [extracellular] -> cholate [cytosol] + CoA [cytosol] + H+ [cytosol] | several | - | ACOT8 | -
UDP-Glucuronosyltransferase (UGT) cytosolic (cholic acid) (No1) | cholate [cytosol] + UDP-glucuronate [cytosol] + 1.9399e-07 prot_Q9Y4X1 [extracellular] -> UDP [cytosol] + Cholic acid-24glucuronide, CA-24G [cytosol] | several | - | UGT2A1 | -
(No1) | 7alpha-hydroxycholest-4-en-3-one [cytosol] + H+ [cytosol] + NADPH [cytosol] + 0.0014245 prot_P51857 [extracellular] -> 7alpha-hydroxy-5beta-cholestan-3-one [cytosol] + NADP+ [cytosol] | several | - | AKR1D1 | -
(arm) | 7alpha-hydroxy-5beta-cholestan-3-one + H+ + NADPH -> pmet_HMR_1676 | cytosol | - | AKR1C2 or AKR1C1 or AKR1C3 | -
(No1) | 0.0036075 prot_P52895 [extracellular] + pmet_HMR_1676 [cytosol] -> 5beta-cholestane-3alpha,7alpha-diol [cytosol] + NADP+ [cytosol] | several | - | AKR1C2 | -
(No1) | 5beta-cholestane-3alpha,7alpha-diol [cytosol] + H+ [cytosol] + NADPH [cytosol] + O2 [cytosol] + 0.0012801 prot_Q02318 [extracellular] -> 5beta-cholestane-3alpha,7alpha,26-triol [cytosol] + H2O [cytosol] + NADP+ [cytosol] | several | - | CYP27A1 | -
(reversible) (No1) | 5beta-cholestane-3alpha,7alpha,26-triol [cytosol] + NAD+ [cytosol] + 1.5288e-07 prot_P11766 [extracellular] -> 3alpha,7alpha-dihydroxy-5beta-cholestan-26-al [cytosol] + H+ [cytosol] + NADH [cytosol] | several | - | ADH5 | -
(No1) | 3alpha,7alpha-dihydroxy-5beta-cholestan-26-al [cytosol] + H+ [cytosol] + NADH [cytosol] + 5.4466e-07 prot_P11766 [extracellular] -> 5beta-cholestane-3alpha,7alpha,26-triol [cytosol] + NAD+ [cytosol] | several | - | ADH5 | -
(arm) | 3alpha,7alpha-dihydroxy-5beta-cholestan-26-al + H2O + NAD+ -> pmet_HMR_1692 | cytosol | - | ALDH3A2 or ALDH1B1 or ALDH9A1 or ALDH7A1 | -
(No1) | 7.9365e-05 prot_P51648 [extracellular] + pmet_HMR_1692 [cytosol] -> 3alpha,7alpha-dihydroxy-5beta-cholestanate [cytosol] + 2 H+ [cytosol] + NADH [cytosol] | several | - | ALDH3A2 | -
(No1) | 3alpha,7alpha-dihydroxy-5beta-cholestanate [cytosol] + ATP [cytosol] + CoA [cytosol] + 0.00017815 prot_Q9Y2P5 [extracellular] -> 25(R)DHCA-CoA [cytosol] + AMP [cytosol] + PPi [cytosol] | several | - | SLC27A5 | -
(reversible) (arm) | 3alpha,7alpha-dihydroxy-5beta-cholestanate + 2 H+ + NADH -> pmet_HMR_1692_REV | cytosol | - | ALDH3A2 or ALDH1B1 or ALDH9A1 or ALDH7A1 | -
(reversible) (No1) | 1.1574e-06 prot_P51648 [extracellular] + pmet_HMR_1692_REV [cytosol] -> 3alpha,7alpha-dihydroxy-5beta-cholestan-26-al [cytosol] + H2O [cytosol] + NAD+ [cytosol] | several | - | ALDH3A2 | -
(reversible) (No2) | 1.1574e-06 prot_P30837 [extracellular] + pmet_HMR_1692_REV [cytosol] -> 3alpha,7alpha-dihydroxy-5beta-cholestan-26-al [cytosol] + H2O [cytosol] + NAD+ [cytosol] | several | - | ALDH1B1 | -
(reversible) (No3) | 1.1574e-06 prot_P49189 [extracellular] + pmet_HMR_1692_REV [cytosol] -> 3alpha,7alpha-dihydroxy-5beta-cholestan-26-al [cytosol] + H2O [cytosol] + NAD+ [cytosol] | several | - | ALDH9A1 | -
(reversible) (No4) | 1.1574e-06 prot_P49419 [extracellular] + pmet_HMR_1692_REV [cytosol] -> 3alpha,7alpha-dihydroxy-5beta-cholestan-26-al [cytosol] + H2O [cytosol] + NAD+ [cytosol] | several | - | ALDH7A1 | -
(No2) | 7.9365e-05 prot_P30837 [extracellular] + pmet_HMR_1692 [cytosol] -> 3alpha,7alpha-dihydroxy-5beta-cholestanate [cytosol] + 2 H+ [cytosol] + NADH [cytosol] | several | - | ALDH1B1 | -
(No3) | 7.9365e-05 prot_P49189 [extracellular] + pmet_HMR_1692 [cytosol] -> 3alpha,7alpha-dihydroxy-5beta-cholestanate [cytosol] + 2 H+ [cytosol] + NADH [cytosol] | several | - | ALDH9A1 | -
(No4) | 7.9365e-05 prot_P49419 [extracellular] + pmet_HMR_1692 [cytosol] -> 3alpha,7alpha-dihydroxy-5beta-cholestanate [cytosol] + 2 H+ [cytosol] + NADH [cytosol] | several | - | ALDH7A1 | -
(No2) | 0.00019425 prot_Q04828 [extracellular] + pmet_HMR_1676 [cytosol] -> 5beta-cholestane-3alpha,7alpha-diol [cytosol] + NADP+ [cytosol] | several | - | AKR1C1 | -
(No3) | 0.0036075 prot_P42330 [extracellular] + pmet_HMR_1676 [cytosol] -> 5beta-cholestane-3alpha,7alpha-diol [cytosol] + NADP+ [cytosol] | several | - | AKR1C3 | -
(No1) | 3alpha,7alpha-dihydroxy-5beta-cholestanate [endoplasmic reticulum] + ATP [endoplasmic reticulum] + CoA [endoplasmic reticulum] + 0.00017815 prot_Q9Y2P5 [extracellular] -> 25(R)DHCA-CoA [endoplasmic reticulum] + AMP [endoplasmic reticulum] + PPi [endoplasmic reticulum] | several | - | SLC27A5 | -
(No1) | 3alpha,7alpha-dihydroxy-5beta-cholestanate [peroxisome] + ATP [peroxisome] + CoA [peroxisome] + 0.00017815 prot_Q9Y2P5 [extracellular] -> 25(R)DHCA-CoA [peroxisome] + AMP [peroxisome] + PPi [peroxisome] | several | - | SLC27A5 | -
(No1) | 25(R)DHCA-CoA [peroxisome] + 4.5612e-06 prot_Q9UHK6 [extracellular] -> 25(S)DHCA-CoA [peroxisome] | several | - | AMACR | -
(reversible) (No1) | 25(S)DHCA-CoA [peroxisome] + 4.5612e-06 prot_Q9UHK6 [extracellular] -> 25(R)DHCA-CoA [peroxisome] | several | - | AMACR | -
Alpha-Methylacyl Coenzyme A Racemase (Reductase) (No1) | 25(R)DHCA-CoA [peroxisome] + 0.5 O2 [peroxisome] + 4.5612e-06 prot_Q9UHK6 [extracellular] -> 3alpha,7alpha-dihydroxy-5beta-cholest-24-enoyl-CoA [peroxisome] + H2O [peroxisome] | several | - | AMACR | -
(No1) | 3alpha,7alpha-dihydroxy-5beta-cholest-24-enoyl-CoA [peroxisome] + H2O [peroxisome] + 3.858e-09 prot_Q08426 [extracellular] + 3.858e-09 prot_P09110 [extracellular] + 3.858e-09 prot_P51659 [extracellular] -> (24R,25R)3alpha,7alpha,24-trihydroxy-5beta-cholestanoyl-CoA [peroxisome] | several | - | ACAA1 and EHHADH and HSD17B4 | -
(No1) | (24R,25R)3alpha,7alpha,24-trihydroxy-5beta-cholestanoyl-CoA [peroxisome] + NAD+ [peroxisome] + 1.5288e-07 prot_Q08426 [extracellular] + 1.5288e-07 prot_P09110 [extracellular] + 1.5288e-07 prot_P51659 [extracellular] -> 3alpha,7alpha-dihydroxy-24-oxo-5beta-cholestanoyl coa [peroxisome] + H+ [peroxisome] + NADH [peroxisome] | several | - | ACAA1 and EHHADH and HSD17B4 | -
(arm) | 3alpha,7alpha-dihydroxy-24-oxo-5beta-cholestanoyl coa + CoA -> pmet_HMR_1710 | peroxisome | - | ACAA1 or SCP2 | -
(No1) | 1.8769e-05 prot_P09110 [extracellular] + pmet_HMR_1710 [peroxisome] -> chenodeoxycholoyl-CoA [peroxisome] + propanoyl-CoA [peroxisome] | several | - | ACAA1 | -
(No2) | 9.4162e-06 prot_P22307 [extracellular] + pmet_HMR_1710 [peroxisome] -> chenodeoxycholoyl-CoA [peroxisome] + propanoyl-CoA [peroxisome] | several | - | SCP2 | -
Hydroxysteroid (17-Beta) Dehydrogenase 4 (No1) | (24R,25R)3alpha,7alpha,24-trihydroxy-5beta-cholestanoyl-CoA [peroxisome] + 2 H+ [peroxisome] + 2 NADPH [peroxisome] + O2 [peroxisome] + 1.4172e-06 prot_P51659 [extracellular] -> 3alpha,7alpha-dihydroxy-5beta-cholest-24-enoyl-CoA [peroxisome] + 3 H2O [peroxisome] + 2 NADP+ [peroxisome] | several | - | HSD17B4 | -
Peroxisomal Thiolase 2 (No1) | 7 3alpha,7alpha-dihydroxy-5beta-cholest-24-enoyl-CoA [peroxisome] + 3 CO2 [peroxisome] + 8 CoA [peroxisome] + 2 H2O [peroxisome] + 7.533e-05 prot_P22307 [extracellular] -> 8 propanoyl-CoA [peroxisome] + 7 Chenodeoxyglycocholoyl Coenzyme A [peroxisome] | several | - | SCP2 | -
Propionyl Coenzyme A C2-Trimethyltridecanoyltransferase (No1) | 25(R)DHCA-CoA [peroxisome] + CoA [peroxisome] + O2 [peroxisome] + 9.4162e-06 prot_P22307 [extracellular] -> chenodeoxycholoyl-CoA [peroxisome] + H2O [peroxisome] + propanoyl-CoA [peroxisome] | several | - | SCP2 | -
(No1) | H2O [cytosol] + sulfochenodeoxycholate [cytosol] + 4.2867e-05 prot_P08842 [extracellular] -> chenodiol [cytosol] + H+ [cytosol] + sulfate [cytosol] | several | - | STS | -
(reversible) (No1) | ATP [cytosol] + chenodiol [cytosol] + CoA [cytosol] + 0.00017815 prot_Q9Y2P5 [extracellular] -> AMP [cytosol] + chenodeoxycholoyl-CoA [cytosol] + PPi [cytosol] | several | - | SLC27A5 | -
(arm) | chenodeoxycholoyl-CoA + H2O -> pmet_HMR_1718 | cytosol | - | ACOT7 or ACOT2 | -
(No1) | 8.4175e-07 prot_O00154 [extracellular] + pmet_HMR_1718 [cytosol] -> chenodiol [cytosol] + CoA [cytosol] + H+ [cytosol] | several | - | ACOT7 | -
(No2) | 8.4175e-07 prot_P49753 [extracellular] + pmet_HMR_1718 [cytosol] -> chenodiol [cytosol] + CoA [cytosol] + H+ [cytosol] | several | - | ACOT2 | -
(No1) | AMP [cytosol] + chenodeoxycholoyl-CoA [cytosol] + PPi [cytosol] + 0.00017815 prot_Q9Y2P5 [extracellular] -> ATP [cytosol] + chenodiol [cytosol] + CoA [cytosol] | several | - | SLC27A5 | -
(No1) | cholest-5-ene-3beta,7alpha,24(S)-triol [cytosol] + NAD+ [cytosol] + 0.0015753 prot_Q9H2F3 [extracellular] -> 4-cholesten-7alpha,24(S)-diol-3-one [cytosol] + H+ [cytosol] + NADH [cytosol] | several | - | HSD3B7 | -
(No1) | cholest-5-ene-3beta,7alpha,27-triol [cytosol] + NAD+ [cytosol] + 0.0015753 prot_Q9H2F3 [extracellular] -> 4-cholesten-7alpha,27-diol-3-one [cytosol] + H+ [cytosol] + NADH [cytosol] | several | - | HSD3B7 | -
(No1) | cysteine [cytosol] + O2 [cytosol] + 0.0001634 prot_Q16878 [extracellular] -> 3-sulfinoalanine [cytosol] + 2 H+ [cytosol] | several | - | CDO1 | -
(No1) | 3-sulfinoalanine [cytosol] + 2 H+ [cytosol] + 4.7402e-05 prot_Q9Y600 [extracellular] -> CO2 [cytosol] + hypotaurine [cytosol] | several | - | CSAD | -
(reversible) | H2O + hypotaurine + NAD+ -> H+ + NADH + taurine | cytosol | 1.8.1.3 | - | -
HMR_3911 | H+ + NADH + taurine -> H2O + hypotaurine + NAD+ | cytosol | 1.8.1.3 | - | -
(reversible) (No1) | H+ [cytosol] + hypotaurine [cytosol] + 5.144e-05 prot_Q96SZ5 [extracellular] -> cysteamine [cytosol] + O2 [cytosol] | several | - | ADO | -
(No1) | cysteamine [cytosol] + O2 [cytosol] + 5.144e-05 prot_Q96SZ5 [extracellular] -> H+ [cytosol] + hypotaurine [cytosol] | several | - | ADO | -
(No1) | H+ [cytosol] + L-cysteate [cytosol] + 4.7402e-05 prot_Q9Y600 [extracellular] -> CO2 [cytosol] + taurine [cytosol] | several | - | CSAD | -
Aldehyde Dehydrogenase (NAD+) (arm) | 3alpha,7alpha,12alpha-trihydroxy-5beta-cholestanate + 2 H+ + NADH -> pmet_RE3346M | mitochondria | - | ALDH1B1 or ALDH7A1 | -
Aldehyde Dehydrogenase (NAD+) (No1) | 1.1574e-06 prot_P30837 [extracellular] + pmet_RE3346M [mitochondria] -> 3alpha,7alpha,12alpha-trihydroxy-5beta-cholestan-27-al [mitochondria] + H2O [mitochondria] + NAD+ [mitochondria] | several | - | ALDH1B1 | -
Aldehyde Dehydrogenase (NAD+) (No2) | 1.1574e-06 prot_P49419 [extracellular] + pmet_RE3346M [mitochondria] -> 3alpha,7alpha,12alpha-trihydroxy-5beta-cholestan-27-al [mitochondria] + H2O [mitochondria] + NAD+ [mitochondria] | several | - | ALDH7A1 | -
UDP-Glucuronosyltransferase (UGT) cytosolic (chenodeoxycholic acid) (No1) | UDP-glucuronate [cytosol] + Chenodeoxycholate [cytosol] + 1.9399e-07 prot_Q6UWM9 [extracellular] -> UDP [cytosol] + Chenodeoxycholic acid-24glucuronide, CDCA-24G [cytosol] | several | - | UGT2A3 | -
UDP-Glucuronosyltransferase (UGT) cytosolic (chenodeoxycholic acid) (No1) | UDP-glucuronate [cytosol] + Chenodeoxycholate [cytosol] + 1.9399e-07 prot_Q6UWM9 [extracellular] -> UDP [cytosol] + Chenodeoxycholic acid-3glucuronide, CDCA-3G [cytosol] | several | - | UGT2A3 | -
UDP-Glucuronosyltransferase (UGT) cytosolic (hyocholic acid) (No1) | UDP-glucuronate [cytosol] + Hyocholic acid; gamma-Muricholate [cytosol] + 1.9399e-07 prot_Q6UWM9 [extracellular] -> UDP [cytosol] + Hyocholic acid-24glucuronide, HCA-24G [cytosol] | several | - | UGT2A3 | -
UDP-Glucuronosyltransferase (UGT) cytosolic (hyocholic acid) (No1) | UDP-glucuronate [cytosol] + Hyocholic acid; gamma-Muricholate [cytosol] + 1.9399e-07 prot_P06133 [extracellular] -> UDP [cytosol] + Hyocholic acid-6glucuronide, HCA-6G [cytosol] | several | - | UGT2B4 | -
UDP-Glucuronosyltransferase (UGT) cytosolic (hyodeoxycholic acid) (No1) | hyodeoxycholate [cytosol] + UDP-glucuronate [cytosol] + 1.9399e-07 prot_Q6UWM9 [extracellular] -> H+ [cytosol] + UDP [cytosol] + Hyodeoxycholic acid-24glucuronide, HDCA-24G [cytosol] | several | - | UGT2A3 | -
UDP-Glucuronosyltransferase (UGT) cytosolic (hyodeoxycholic acid) (No1) | hyodeoxycholate [cytosol] + UDP-glucuronate [cytosol] + 1.9399e-07 prot_Q6UWM9 [extracellular] -> H+ [cytosol] + UDP [cytosol] + Hyodeoxycholic acid-6glucuronide, HDCA-6G [cytosol] | several | - | UGT2A3 | -
(No1) | 3alpha,7alpha,12alpha-trihydroxy-5beta-cholestanate [cytosol] + ATP [cytosol] + CoA [cytosol] + 0.00017815 prot_Q9Y2P5 [extracellular] -> 25(R)THCA-CoA [cytosol] + AMP [cytosol] + PPi [cytosol] | several | - | SLC27A5 | -
(No1) | AMP [endoplasmic reticulum] + chenodeoxycholoyl-CoA [endoplasmic reticulum] + PPi [endoplasmic reticulum] + 0.00017815 prot_Q9Y2P5 [extracellular] -> ATP [endoplasmic reticulum] + chenodiol [endoplasmic reticulum] + CoA [endoplasmic reticulum] | several | - | SLC27A5 | -
(reversible) (No1) | ATP [endoplasmic reticulum] + chenodiol [endoplasmic reticulum] + CoA [endoplasmic reticulum] + 0.00017815 prot_Q9Y2P5 [extracellular] -> AMP [endoplasmic reticulum] + chenodeoxycholoyl-CoA [endoplasmic reticulum] + PPi [endoplasmic reticulum] | several | - | SLC27A5 | -
(No1) | 7alpha,25-dihydroxy-4-cholesten-3-one [endoplasmic reticulum] + H+ [endoplasmic reticulum] + NADH [endoplasmic reticulum] + 0.0015753 prot_Q9H2F3 [extracellular] -> cholest-5-ene-3beta,7alpha,25-triol [endoplasmic reticulum] + NAD+ [endoplasmic reticulum] | several | - | HSD3B7 | -
(reversible) (No1) | cholest-5-ene-3beta,7alpha,25-triol [endoplasmic reticulum] + NAD+ [endoplasmic reticulum] + 0.0015753 prot_Q9H2F3 [extracellular] -> 7alpha,25-dihydroxy-4-cholesten-3-one [endoplasmic reticulum] + H+ [endoplasmic reticulum] + NADH [endoplasmic reticulum] | several | - | HSD3B7 | -
(arm) | 3alpha,7alpha,12alpha,25-tetrahydroxy-5beta-cholestane-24-one + H+ + NADPH -> pmet_HMR_1813 | endoplasmic reticulum | - | HSD3B7 or DHRS2 or HTATIP2 or RDH10 or CBR4 or CTBP1 or RDH13 or BDH2 or HSD11B1L or WWOX or AKR1C1 or ADH5 or AKR1B10 or HSD17B11 or HSD17B8 or RDH14 | -
(No1) | 0.0015753 prot_Q9H2F3 [extracellular] + pmet_HMR_1813 [endoplasmic reticulum] -> 5beta-cholestane-3alpha,7alpha,12alpha,24s,25-pentol [endoplasmic reticulum] + NADP+ [endoplasmic reticulum] | several | - | HSD3B7 | -
(reversible) (arm) | 5beta-cholestane-3alpha,7alpha,12alpha,24s,25-pentol + NADP+ -> pmet_HMR_1813_REV | endoplasmic reticulum | - | HSD3B7 or DHRS2 or HTATIP2 or RDH10 or CBR4 or CTBP1 or RDH13 or BDH2 or HSD11B1L or WWOX or AKR1C1 or ADH5 or AKR1B10 or HSD17B11 or HSD17B8 or RDH14 | -
(reversible) (No1) | 0.0015753 prot_Q9H2F3 [extracellular] + pmet_HMR_1813_REV [endoplasmic reticulum] -> 3alpha,7alpha,12alpha,25-tetrahydroxy-5beta-cholestane-24-one [endoplasmic reticulum] + H+ [endoplasmic reticulum] + NADPH [endoplasmic reticulum] | several | - | HSD3B7 | -
(reversible) (No2) | 1.1067e-06 prot_Q13268 [extracellular] + pmet_HMR_1813_REV [endoplasmic reticulum] -> 3alpha,7alpha,12alpha,25-tetrahydroxy-5beta-cholestane-24-one [endoplasmic reticulum] + H+ [endoplasmic reticulum] + NADPH [endoplasmic reticulum] | several | - | DHRS2 | -
(reversible) (No3) | 1.1067e-06 prot_Q9BUP3 [extracellular] + pmet_HMR_1813_REV [endoplasmic reticulum] -> 3alpha,7alpha,12alpha,25-tetrahydroxy-5beta-cholestane-24-one [endoplasmic reticulum] + H+ [endoplasmic reticulum] + NADPH [endoplasmic reticulum] | several | - | HTATIP2 | -
(reversible) (No4) | 0.15432 prot_Q8IZV5 [extracellular] + pmet_HMR_1813_REV [endoplasmic reticulum] -> 3alpha,7alpha,12alpha,25-tetrahydroxy-5beta-cholestane-24-one [endoplasmic reticulum] + H+ [endoplasmic reticulum] + NADPH [endoplasmic reticulum] | several | - | RDH10 | -
(reversible) (No5) | 1.1067e-06 prot_Q8N4T8 [extracellular] + pmet_HMR_1813_REV [endoplasmic reticulum] -> 3alpha,7alpha,12alpha,25-tetrahydroxy-5beta-cholestane-24-one [endoplasmic reticulum] + H+ [endoplasmic reticulum] + NADPH [endoplasmic reticulum] | several | - | CBR4 | -
(reversible) (No6) | 1.1067e-06 prot_Q13363 [extracellular] + pmet_HMR_1813_REV [endoplasmic reticulum] -> 3alpha,7alpha,12alpha,25-tetrahydroxy-5beta-cholestane-24-one [endoplasmic reticulum] + H+ [endoplasmic reticulum] + NADPH [endoplasmic reticulum] | several | - | CTBP1 | -
(reversible) (No7) | 1.1067e-06 prot_Q8NBN7 [extracellular] + pmet_HMR_1813_REV [endoplasmic reticulum] -> 3alpha,7alpha,12alpha,25-tetrahydroxy-5beta-cholestane-24-one [endoplasmic reticulum] + H+ [endoplasmic reticulum] + NADPH [endoplasmic reticulum] | several | - | RDH13 | -
(reversible) (No8) | 0.00054825 prot_Q9BUT1 [extracellular] + pmet_HMR_1813_REV [endoplasmic reticulum] -> 3alpha,7alpha,12alpha,25-tetrahydroxy-5beta-cholestane-24-one [endoplasmic reticulum] + H+ [endoplasmic reticulum] + NADPH [endoplasmic reticulum] | several | - | BDH2 | -
(reversible) (No9) | 1.1067e-06 prot_Q7Z5J1 [extracellular] + pmet_HMR_1813_REV [endoplasmic reticulum] -> 3alpha,7alpha,12alpha,25-tetrahydroxy-5beta-cholestane-24-one [endoplasmic reticulum] + H+ [endoplasmic reticulum] + NADPH [endoplasmic reticulum] | several | - | HSD11B1L | -
(reversible) (No10) | 1.1067e-06 prot_Q9NZC7 [extracellular] + pmet_HMR_1813_REV [endoplasmic reticulum] -> 3alpha,7alpha,12alpha,25-tetrahydroxy-5beta-cholestane-24-one [endoplasmic reticulum] + H+ [endoplasmic reticulum] + NADPH [endoplasmic reticulum] | several | - | WWOX | -
(reversible) (No11) | 0.00018275 prot_Q04828 [extracellular] + pmet_HMR_1813_REV [endoplasmic reticulum] -> 3alpha,7alpha,12alpha,25-tetrahydroxy-5beta-cholestane-24-one [endoplasmic reticulum] + H+ [endoplasmic reticulum] + NADPH [endoplasmic reticulum] | several | - | AKR1C1 | -
(reversible) (No12) | 9.812e-07 prot_P11766 [extracellular] + pmet_HMR_1813_REV [endoplasmic reticulum] -> 3alpha,7alpha,12alpha,25-tetrahydroxy-5beta-cholestane-24-one [endoplasmic reticulum] + H+ [endoplasmic reticulum] + NADPH [endoplasmic reticulum] | several | - | ADH5 | -
(reversible) (No13) | 1.1067e-06 prot_O60218 [extracellular] + pmet_HMR_1813_REV [endoplasmic reticulum] -> 3alpha,7alpha,12alpha,25-tetrahydroxy-5beta-cholestane-24-one [endoplasmic reticulum] + H+ [endoplasmic reticulum] + NADPH [endoplasmic reticulum] | several | - | AKR1B10 | -
(reversible) (No14) | 4.7893e-05 prot_Q8NBQ5 [extracellular] + pmet_HMR_1813_REV [endoplasmic reticulum] -> 3alpha,7alpha,12alpha,25-tetrahydroxy-5beta-cholestane-24-one [endoplasmic reticulum] + H+ [endoplasmic reticulum] + NADPH [endoplasmic reticulum] | several | - | HSD17B11 | -
(reversible) (No15) | 4.7893e-05 prot_Q92506 [extracellular] + pmet_HMR_1813_REV [endoplasmic reticulum] -> 3alpha,7alpha,12alpha,25-tetrahydroxy-5beta-cholestane-24-one [endoplasmic reticulum] + H+ [endoplasmic reticulum] + NADPH [endoplasmic reticulum] | several | - | HSD17B8 | -
(reversible) (No16) | 1.1067e-06 prot_Q9HBH5 [extracellular] + pmet_HMR_1813_REV [endoplasmic reticulum] -> 3alpha,7alpha,12alpha,25-tetrahydroxy-5beta-cholestane-24-one [endoplasmic reticulum] + H+ [endoplasmic reticulum] + NADPH [endoplasmic reticulum] | several | - | RDH14 | -
(No2) | 1.5518e-06 prot_Q13268 [extracellular] + pmet_HMR_1813 [endoplasmic reticulum] -> 5beta-cholestane-3alpha,7alpha,12alpha,24s,25-pentol [endoplasmic reticulum] + NADP+ [endoplasmic reticulum] | several | - | DHRS2 | -
(No3) | 1.5518e-06 prot_Q9BUP3 [extracellular] + pmet_HMR_1813 [endoplasmic reticulum] -> 5beta-cholestane-3alpha,7alpha,12alpha,24s,25-pentol [endoplasmic reticulum] + NADP+ [endoplasmic reticulum] | several | - | HTATIP2 | -
(No4) | 0.50505 prot_Q8IZV5 [extracellular] + pmet_HMR_1813 [endoplasmic reticulum] -> 5beta-cholestane-3alpha,7alpha,12alpha,24s,25-pentol [endoplasmic reticulum] + NADP+ [endoplasmic reticulum] | several | - | RDH10 | -
(No5) | 1.5518e-06 prot_Q8N4T8 [extracellular] + pmet_HMR_1813 [endoplasmic reticulum] -> 5beta-cholestane-3alpha,7alpha,12alpha,24s,25-pentol [endoplasmic reticulum] + NADP+ [endoplasmic reticulum] | several | - | CBR4 | -
(No6) | 1.5518e-06 prot_Q13363 [extracellular] + pmet_HMR_1813 [endoplasmic reticulum] -> 5beta-cholestane-3alpha,7alpha,12alpha,24s,25-pentol [endoplasmic reticulum] + NADP+ [endoplasmic reticulum] | several | - | CTBP1 | -
(No7) | 1.5518e-06 prot_Q8NBN7 [extracellular] + pmet_HMR_1813 [endoplasmic reticulum] -> 5beta-cholestane-3alpha,7alpha,12alpha,24s,25-pentol [endoplasmic reticulum] + NADP+ [endoplasmic reticulum] | several | - | RDH13 | -
(No8) | 0.00054825 prot_Q9BUT1 [extracellular] + pmet_HMR_1813 [endoplasmic reticulum] -> 5beta-cholestane-3alpha,7alpha,12alpha,24s,25-pentol [endoplasmic reticulum] + NADP+ [endoplasmic reticulum] | several | - | BDH2 | -
(No9) | 1.5518e-06 prot_Q7Z5J1 [extracellular] + pmet_HMR_1813 [endoplasmic reticulum] -> 5beta-cholestane-3alpha,7alpha,12alpha,24s,25-pentol [endoplasmic reticulum] + NADP+ [endoplasmic reticulum] | several | - | HSD11B1L | -
(No10) | 1.5518e-06 prot_Q9NZC7 [extracellular] + pmet_HMR_1813 [endoplasmic reticulum] -> 5beta-cholestane-3alpha,7alpha,12alpha,24s,25-pentol [endoplasmic reticulum] + NADP+ [endoplasmic reticulum] | several | - | WWOX | -
(No11) | 0.00019425 prot_Q04828 [extracellular] + pmet_HMR_1813 [endoplasmic reticulum] -> 5beta-cholestane-3alpha,7alpha,12alpha,24s,25-pentol [endoplasmic reticulum] + NADP+ [endoplasmic reticulum] | several | - | AKR1C1 | -
(No12) | 5.7774e-08 prot_P11766 [extracellular] + pmet_HMR_1813 [endoplasmic reticulum] -> 5beta-cholestane-3alpha,7alpha,12alpha,24s,25-pentol [endoplasmic reticulum] + NADP+ [endoplasmic reticulum] | several | - | ADH5 | -
(No13) | 1.5518e-06 prot_O60218 [extracellular] + pmet_HMR_1813 [endoplasmic reticulum] -> 5beta-cholestane-3alpha,7alpha,12alpha,24s,25-pentol [endoplasmic reticulum] + NADP+ [endoplasmic reticulum] | several | - | AKR1B10 | -
(No14) | 4.7893e-05 prot_Q8NBQ5 [extracellular] + pmet_HMR_1813 [endoplasmic reticulum] -> 5beta-cholestane-3alpha,7alpha,12alpha,24s,25-pentol [endoplasmic reticulum] + NADP+ [endoplasmic reticulum] | several | - | HSD17B11 | -
(No15) | 4.7893e-05 prot_Q92506 [extracellular] + pmet_HMR_1813 [endoplasmic reticulum] -> 5beta-cholestane-3alpha,7alpha,12alpha,24s,25-pentol [endoplasmic reticulum] + NADP+ [endoplasmic reticulum] | several | - | HSD17B8 | -
(No16) | 1.5518e-06 prot_Q9HBH5 [extracellular] + pmet_HMR_1813 [endoplasmic reticulum] -> 5beta-cholestane-3alpha,7alpha,12alpha,24s,25-pentol [endoplasmic reticulum] + NADP+ [endoplasmic reticulum] | several | - | RDH14 | -
(No1) | 3alpha,12alpha-dihydroxy-5beta-cholanate [cytosol] + ATP [cytosol] + CoA [cytosol] + 0.00017815 prot_Q9Y2P5 [extracellular] -> AMP [cytosol] + deoxycholoyl-CoA [cytosol] + PPi [cytosol] | several | - | SLC27A5 | -
(reversible) (No1) | AMP [cytosol] + deoxycholoyl-CoA [cytosol] + PPi [cytosol] + 0.00017815 prot_Q9Y2P5 [extracellular] -> 3alpha,12alpha-dihydroxy-5beta-cholanate [cytosol] + ATP [cytosol] + CoA [cytosol] | several | - | SLC27A5 | -
UDP-Glucuronosyltransferase (UGT) cytosolic (deoxycholic acid) (No1) | 3alpha,12alpha-dihydroxy-5beta-cholanate [cytosol] + UDP-glucuronate [cytosol] + 1.9399e-07 prot_P16662 [extracellular] -> UDP [cytosol] + Deoxycholic acid-24glucuronide, CDA-24G [cytosol] | several | - | UGT2B7 | -
UDP-Glucuronosyltransferase (UGT) cytosolic (deoxycholic acid) (No1) | 3alpha,12alpha-dihydroxy-5beta-cholanate [cytosol] + UDP-glucuronate [cytosol] + 1.9399e-07 prot_P16662 [extracellular] -> UDP [cytosol] + Deoxycholic acid-3glucuronide, CDA-3G [cytosol] | several | - | UGT2B7 | -
(No1) | 3alpha,12alpha-dihydroxy-5beta-cholanate [endoplasmic reticulum] + ATP [endoplasmic reticulum] + CoA [endoplasmic reticulum] + 0.00017815 prot_Q9Y2P5 [extracellular] -> AMP [endoplasmic reticulum] + deoxycholoyl-CoA [endoplasmic reticulum] + PPi [endoplasmic reticulum] | several | - | SLC27A5 | -
(reversible) (No1) | AMP [endoplasmic reticulum] + deoxycholoyl-CoA [endoplasmic reticulum] + PPi [endoplasmic reticulum] + 0.00017815 prot_Q9Y2P5 [extracellular] -> 3alpha,12alpha-dihydroxy-5beta-cholanate [endoplasmic reticulum] + ATP [endoplasmic reticulum] + CoA [endoplasmic reticulum] | several | - | SLC27A5 | -
(No1) | AMP [cytosol] + glycolithocholate [cytosol] + H+ [cytosol] + PPi [cytosol] + 8.4175e-07 prot_Q14032 [extracellular] -> ATP [cytosol] + glycine [cytosol] + lithocholate [cytosol] | several | - | BAAT | -
(reversible) (No1) | ATP [cytosol] + glycine [cytosol] + lithocholate [cytosol] + 8.4175e-07 prot_Q14032 [extracellular] -> AMP [cytosol] + glycolithocholate [cytosol] + H+ [cytosol] + PPi [cytosol] | several | - | BAAT | -
UDP-Glucuronosyltransferase (UGT) cytosolic (lithocholic acid) (No1) | lithocholate [cytosol] + UDP-glucuronate [cytosol] + 1.9399e-07 prot_Q6UWM9 [extracellular] -> UDP [cytosol] + Lithocholic acid-24glucuronide, CDCA-24G [cytosol] | several | - | UGT2A3 | -
UDP-Glucuronosyltransferase (UGT) cytosolic (lithocholic acid) (No1) | lithocholate [cytosol] + UDP-glucuronate [cytosol] + 1.9399e-07 prot_Q6UWM9 [extracellular] -> UDP [cytosol] + Lithocholic acid-3glucuronide, CDCA-3G [cytosol] | several | - | UGT2A3 | -
Aldehyde Dehydrogenase (NAD+) (No1) | 3alpha,7alpha,12alpha-trihydroxy-5beta-cholestanate [cytosol] + 2 H+ [cytosol] + NADH [cytosol] + 1.1574e-06 prot_P49189 [extracellular] -> H2O [cytosol] + NAD+ [cytosol] + 3alpha,7alpha,12alpha-trihydroxy-5beta-cholestan-27-al [cytosol] | several | - | ALDH9A1 | -
Aldehyde Dehydrogenase (NAD+) (reversible) (No1) | H2O [cytosol] + NAD+ [cytosol] + 3alpha,7alpha,12alpha-trihydroxy-5beta-cholestan-27-al [cytosol] + 7.9365e-05 prot_P49189 [extracellular] -> 3alpha,7alpha,12alpha-trihydroxy-5beta-cholestanate [cytosol] + 2 H+ [cytosol] + NADH [cytosol] | several | - | ALDH9A1 | -